1382926.3 (emmamglass/PATHGENN): Glycine, serine and threonine metabolism
Organism: Helicobacter pylori oki828
18 reactions and 17 genes.
The model file names no subsystems; reactions are grouped by the subsystem or pathway that their identifiers have in BiGG, VMH, KEGG or MetaCyc, so a group may be only a fragment of its pathway.
Gene identifiers with a prefix, such as hpye:HPOKI154_06185, appear to be sequence matches in KEGG and can belong to other species.

reaction | equation | compartment | EC | gene rule | PMID
rxn27724_c: Aspartate Kinase | ATP + L-Aspartate ⇌ 4-Phospho-L-aspartate + ADP | cytosol | 2.7.2.4 | hpye:HPOKI154_06185 | -
rxn33374_c: Aspartate-Semialdehyde Dehydrogenase | NADPH + H+ + 4-Phospho-L-aspartate ⇌ NADP + Phosphate + L-Aspartate4-semialdehyde | cytosol | 1.2.1.11 | hpyh:HPOKI828_05960 or kci:CKCE_0405 | -
rxn27933_c: Homoserine Dehydrogenase | L-Homoserine + NAD ⇌ L-Aspartate4-semialdehyde + NADH + H+ | cytosol | 1.1.1.3 | hpye:HPOKI154_04195 | -
rxn27932_c: Homoserine Dehydrogenase | NADP + L-Homoserine ⇌ NADPH + H+ + L-Aspartate4-semialdehyde | cytosol | 1.1.1.3 | hpye:HPOKI154_04195 | -
rxn30983_c: L-O-Phosphoserine phosphohydrolase | phosphoserine + H2O → Phosphate + L-Serine | cytosol | 3.1.3.3 | hpye:HPOKI154_03335 | -
rxn38130_c: 5,10-Methylenetetrahydrofolate:glycine hydroxymethyltransferase | L-Serine + Tetrahydrofolate ⇌ Glycine + 5-10-Methylenetetrahydrofolate + H2O | cytosol | 2.1.2.1 | hpyh:HPOKI828_00995 | -
rxn35212_c: Glycine Transaminase | L-Glutamate + Glyoxalate ⇌ 2-Oxoglutarate + Glycine | cytosol | 2.6.1.4, 2.6.1.44 | psyc:DABAL43B_1131 | -
rxn33134_c: Serine--Glyoxylate Aminotransferase | Glyoxalate + L-Serine ⇌ Hydroxypyruvate + Glycine | cytosol | 2.6.1.45 | psyc:DABAL43B_1131 | -
rxn33642_c: Serine--Pyruvate Aminotransferase | Pyruvate + L-Serine ⇌ L-Alanine + Hydroxypyruvate | cytosol | 2.6.1.51 | psyc:DABAL43B_1131 | -
rxn27943_c: D-Glycerate Dehydrogenase | Glycerate + NAD ⇌ NADH + H+ + Hydroxypyruvate | cytosol | 1.1.1.26, 1.1.1.29, 1.1.1.81 | hpye:HPOKI154_00560 | -
rxn06044_c: Cdp-Diacylglycerol:L-Serine 3-Phosphatidyltransferase | CDP-diacylglycerol + L-Serine ⇌ CMP + ps_BS + H+ | cytosol | 2.7.8.8 | hhq:HPSH169_02065 | -
rxn33994_c: Tryptophan Synthase | L-Serine + Indoleglycerol phosphate ⇌ H2O + L-Tryptophan + Glyceraldehyde3-phosphate | cytosol | 4.2.1.20 | hpyh:HPOKI828_06460 or hpyh:HPOKI828_06465 | -
rxn32961_c: L-Serine Ammonia-Lyase | L-Serine → NH3 + Pyruvate | cytosol | 4.2.1.13, 4.3.1.17, 4.3.1.19 | hpyh:HPOKI828_00725 | -
rxn01142_c: Creatine amidinohydrolase | Creatine + H2O → Urea + Sarcosine | cytosol | 3.5.3.3 | mamo:A6B35_32655 or djj:COP05_06865 | -
rxn31801_c: Phosphoglycerate Dehydrogenase | NAD + 3-Phosphoglycerate ⇌ 3-Phosphonooxypyruvate + NADH + H+ | cytosol | 1.1.1.95 | hpyh:HPOKI828_05240 | -
rxn38153_c: ATP:L-homoserine O-phosphotransferase | ATP + L-Homoserine → ADP + H+ + O-Phospho-L-homoserine | cytosol | 2.7.1.39 | hpyh:HPOKI828_02085 | -
rxn31088_c: O-Phospho-L-homoserine phospho-lyase (adding water) | O-Phospho-L-homoserine + H2O → L-Threonine + Phosphate | cytosol | 4.2.3.1, 4.2.99.2 | hpye:HPOKI154_00575 | -
rxn00541_c: L-Threonine Acetaldehyde-Lyase (Glycine-Forming) | L-Threonine → Glycine + Acetaldehyde | cytosol | 4.1.2.5 | - | -